A KEGG organism pathway
Organism: Enterococcus faecalis Symbioflor 1 (Prokaryotes > Bacteria > Bacilli > Enterococcus)
The steps and any description are KEGG's general ones. This genome's genes are matched to them by orthology.

[Reactions]
  L-Methionine => S-Adenosyl-L-methionine. Orthophosphate + Diphosphate + S-Adenosyl-L-methionine <=> ATP + L-Methionine + H2O (R00177, EC 2.5.1.6). Catalysed by S-adenosylmethionine synthetase: metK (EFS1_0625).
  cis-beta-D-Glucosyl-2-hydroxycinnamate => cis-2-Hydroxycinnamate. cis-beta-D-Glucosyl-2-hydroxycinnamate + H2O <=> cis-2-Hydroxycinnamate + D-Glucose (R04998, EC 3.2.1.21). Catalysed by beta-glucosidase: EFS1_1061.

Name of this pathway: Biosynthesis of various plant secondary metabolites - Enterococcus faecalis Symbioflor 1
KEGG pathway efs00999
Class: Metabolism > Biosynthesis of other secondary metabolites
